Generated from BioCyc Pathway/Genome Database (SystemsBioinformatics/pub-data): SERSYN-PWY, SER-GLYSYN-PWY
Organism: an organism or community that the file does not name
3 reactions and 3 genes.
The model file names no subsystems; reactions are grouped by the subsystem or pathway that their identifiers have in BiGG, VMH, KEGG or MetaCyc, so a group may be only a fragment of its pathway.

1. 3-Phospho-D-glycerate:NAD+ 2-oxidoreductase, EC 1.1.1.95
   3-phospho-D-glycerate + NAD+ → 3-phosphooxypyruvate + NADH + H+  (CCO-CYTOSOL)
   Genes: BP0155
   Note: BIOCYC: PGLYCDEHYDROG-RXN

2. 3-Phosphoserine:2-oxoglutarate aminotransferase, EC 2.6.1.52
   3-phosphooxypyruvate + L-glutamate → 3-phospho-L-serine + 2-oxoglutarate  (CCO-CYTOSOL)
   Genes: BP0945
   Note: BIOCYC: PSERTRANSAM-RXN

3. L-O-Phosphoserine phosphohydrolase, EC 3.1.3.3
   3-phospho-L-serine + H2O → L-serine + phosphate  (CCO-CYTOSOL)
   Genes: BP0863
   Note: BIOCYC: RXN0-5114